One subsystem of AGORA2 Escherichia coli NCCP15657, a genome-scale metabolic model of Escherichia coli NCCP15657, version 2.01: 35 reactions and 41 genes.

1. 2-Aryl-2-methylmalonate carboxy-lyase
   2-Aryl-2-methylmalonate + proton ⇌ 2-Arylpropionate + Carbon dioxide  (cytosol)
   Genes: WP_001283499.1 or WAK_RS0110860

2. alcophosphamide:NAD+ oxidoreductase
   Aldophosphamide + proton + Nicotinamide adenine dinucleotide - reduced ⇌ Alcophosphamide + Nicotinamide adenine dinucleotide  (cytosol)
   Genes: WP_000737352.1 or WAK_RS0118255 or WAK_RS0115520 or WAK_RS0116925 or WAK_RS0100105 or WP_000855625.1 or WAK_RS1000000127250 or WAK_RS0109595

3. 2-carboxybenzaldehyde dehydrogenase
   Water + Nicotinamide adenine dinucleotide + o-Formylbenzoic acid ⇌ 2 proton + Nicotinamide adenine dinucleotide - reduced + Phthalate  (cytosol)
   Genes: WAK_RS0108765 or WP_000799956.1 or WP_001289165.1

4. Cyclohexylamine:oxygen oxidoreductase (deaminating)
   Cyclohexylamine + Water + O2 → Cyclohexanone + Hydrogen peroxide + Ammonium  (cytosol)
   Genes: WAK_RS0111845 or WP_001094499.1

5. (1-Hydroxycyclohexan-1-yl)acetyl-CoA cyclohexanone-lyase
   (1-Hydroxycyclohexan-1-yl)acetyl-CoA ⇌ Acetyl-CoA + Cyclohexanone + proton  (cytosol)
   Genes: WP_001013499.1 or WAK_RS0118385

6. cis-3-Chloro-2-propene-1-ol:NAD+ oxidoreductase
   cis-3-Chloro-2-propene-1-ol + Nicotinamide adenine dinucleotide ⇌ cis-3-Chloroallyl aldehyde + proton + Nicotinamide adenine dinucleotide - reduced  (cytosol)
   Genes: WP_000855625.1 or WAK_RS1000000127250 or WAK_RS0109595 or WAK_RS0116925 or WAK_RS0100105 or WAK_RS0115520 or WP_000737352.1 or WAK_RS0118255

7. Cephalosporin-C acetylhdrolase
   Cephalosporin C + Water ⇌ Acetate + Deacetylcephalosporin C + proton  (cytosol)
   Genes: WP_001296987.1

8. Malonyl-CoA:3,4-dichloroaniline N-malonyltransferase
   3,4-Dichloroaniline + Malonyl-CoA ⇌ N-(3,4-Dichlorophenyl)-malonamate + Coenzyme A  (cytosol)
   Genes: WP_000187905.1 or WAK_RS0100030

9. Dichloromethane chloride-lyase (chloride-hydrolysing)
   Dichloromethane + Water ⇌ 2 Hydrochloric Acid + formaldehyde  (cytosol)
   Genes: WAK_RS0107770 or WAK_RS0114250 or WP_000281702.1

10. formaldehyde:NAD+ oxidoreductase (mycothiol-formylating)
   formaldehyde + Mycothiol + Nicotinamide adenine dinucleotide ⇌ proton + Nicotinamide adenine dinucleotide - reduced + S-Formylmycothiol  (cytosol)
   Genes: WAK_RS0108765 or WP_000799956.1 or WP_001289165.1

11. 5,6-dihydro-5-fluorouracil amidohydrolase
   5,6-Dihydro-5-fluorouracil + Water ⇌ alpha-Fluoro-beta-ureidopropionic acid + proton  (cytosol)
   Genes: WAK_RS0101905

12. 5-deoxy-5-fluorocytidine aminohydrolase
   5-Deoxy-5-fluorocytidine + Water + proton ⇌ 5-Deoxy-5-fluorouridine + Ammonium  (cytosol)
   Genes: WAK_RS0119235

13. N-Formimino-L-aspartate iminohydrolase
   Water + N-Formimino-L-aspartate ⇌ N-Formyl-L-aspartate + Ammonium  (cytosol)
   Genes: WAK_RS0119170

14. ATP:5-fluorodeoxyuridine 5-phosphotransferase
   5-Fluorodeoxyuridine + ATP ⇌ 5-Fluorodeoxyuridine monophosphate + ADP  (cytosol)
   Genes: WP_001173673.1

15. ATP:5-fluorouridine 5-phosphotransferase
   5-Fluorouridine + ATP ⇌ 5-Fluorouridine monophosphate + ADP  (cytosol)
   Genes: WAK_RS0112885 or WP_000808388.1

16. 5-fluorouridine monophosphate:diphosphate phospho-alpha-D-ribosyl-transferase
   5-Fluorouracil + proton + 5-Phospho-alpha-D-ribose 1-diphosphate ⇌ 5-Fluorouridine monophosphate + Diphosphate  (cytosol)
   Genes: WAK_RS0110560 or WP_000334220.1

17. ATP:guanidinoethyyl-methyl-phosphate phosphotransferase
   ATP + Guanidinoethyl methyl phosphate ⇌ ADP + proton + N-Phosphoguanidinoethyl methyl phosphate  (cytosol)
   Genes: WAK_RS0111470 or WP_000529576.1

18. 4-Hydroxybenzoylformate carboxy-lyase
   4-Hydroxybenzoylformate + proton ⇌ 4-Hydroxybenzaldehyde (iJN746) + Carbon dioxide  (cytosol)
   Genes: WAK_RS0105265

19. Trichloroethanol:NAD+ Oxidoreductase, EC 1.1.1.1
   Chloral Hydrate + proton + Nicotinamide adenine dinucleotide - reduced → Trichloroethanol + Water + Nicotinamide adenine dinucleotide  (cytosol)
   Genes: WAK_RS0109595 or WAK_RS1000000127250 or WP_000855625.1 or WAK_RS0116925 or WAK_RS0100105 or WAK_RS0115520 or WAK_RS0118255 or WP_000737352.1

20. 4-Hydroxymethylsalicylaldehyde: NAD+ Oxidoreductase
   2-Hydroxy-4-hydroxymethyl-benzaldehyde + Water + Nicotinamide adenine dinucleotide ⇌ 4-Hydroxymethylsalicylate + 2 proton + Nicotinamide adenine dinucleotide - reduced  (cytosol)
   Genes: WP_001289165.1 or WP_000799956.1 or WAK_RS0108765

21. 1-Hydroxy-2-naphthaldehyde: NAD+ Oxidoreductase
   1-Hydroxy-2-naphthaldehyde + Water + Nicotinamide adenine dinucleotide ⇌ 1-Hydroxy-2-naphthoate + 2 proton + Nicotinamide adenine dinucleotide - reduced  (cytosol)
   Genes: WAK_RS0108765 or WP_000799956.1 or WP_001289165.1

22. 2-hydroxy-6-oxocyclohexane-1-carbonyl-CoA hydrolase (decyclizing)
   6-Oxo-2-hydroxycyclohexane-1-carboxyl-CoA + Water ⇌ 3-Hydroxypimelyl-CoA + proton  (cytosol)
   Genes: WAK_RS0118400 or WP_000425439.1 or WAK_RS0109825

23. 4-hydroxy-5-phenyltetrahydro-1,3-oxazin-2-one:NAD+ oxidoreductase
   4-Hydroxy-5-phenyltetrahydro-1,3-oxazin-2-one + Nicotinamide adenine dinucleotide ⇌ 5-Phenyl-1,3-oxazinane-2,4-dione + proton + Nicotinamide adenine dinucleotide - reduced  (cytosol)
   Genes: WP_000855625.1 or WAK_RS1000000127250 or WAK_RS0109595 or WAK_RS0100105 or WAK_RS0116925 or WAK_RS0115520 or WP_000737352.1 or WAK_RS0118255

24. 3-Isopropylbut-3-enoyl-CoA thioesterase
   3-Isopropylbut-3-enoyl-CoA + Water ⇌ 3-Isopropylbut-3-enoic acid + Coenzyme A + 2 proton  (cytosol)
   Genes: WP_000425439.1 or WAK_RS0109825 or WAK_RS0118400

25. 2-Ketocyclohexane-1-carboxyl-CoA Hydrolase
   2-Oxocyclohexane-1-carbonyl-CoA + Water ⇌ 2 proton + Pimeloyl-CoA  (cytosol)
   Genes: WAK_RS0118400 or WAK_RS0109825 or WP_000425439.1

26. ATP:5-methyldeoxycytidine-5-phosphate phosphotransferase
   ATP + Deoxy-5-methylcytidylate ⇌ 5-Methyldeoxycytidine diphosphate + ADP  (cytosol)
   Genes: WP_000224573.1

27. 3-Methylsalicylaldehyde: NAD+ Oxidoreductase
   Water + 2-Hydroxy-3-methylbenzaldehyde + Nicotinamide adenine dinucleotide ⇌ 3-Methylsalicylate + 2 proton + Nicotinamide adenine dinucleotide - reduced  (cytosol)
   Genes: WP_001289165.1 or WAK_RS0108765 or WP_000799956.1

28. 1-Naphthaldehyde: NAD+ Oxidoreductase
   1-Naphthaldehyde + Water + Nicotinamide adenine dinucleotide ⇌ alpha-Naphthoic acid + 2 proton + Nicotinamide adenine dinucleotide - reduced  (cytosol)
   Genes: WAK_RS0108765 or WP_000799956.1 or WP_001289165.1

29. 2-Naphthaldehyde: NAD+ Oxidoreductase
   2-Naphthaldehyde + Water + Nicotinamide adenine dinucleotide ⇌ beta-Naphthoic acid + 2 proton + Nicotinamide adenine dinucleotide - reduced  (cytosol)
   Genes: WP_001289165.1 or WAK_RS0108765 or WP_000799956.1

30. Penicillin hydrolase
   Water + Penicillin ⇌ proton + Penicilloic acid  (cytosol)
   Genes: WAK_RS0101905

31. Penicillin G Hydrolase
   Water + Penicillin G → Benzylpenicilloic acid + proton  (cytosol)
   Genes: WAK_RS0101905

32. 2-phenyl-1,3-propanediol monocarbamate:NAD+ oxidoreductase
   2-Phenyl-1,3-propanediol monocarbamate + Nicotinamide adenine dinucleotide ⇌ 3-Carbamoyl-2-phenylpropionaldehyde + proton + Nicotinamide adenine dinucleotide - reduced  (cytosol)
   Genes: WAK_RS0109595 or WP_000855625.1 or WAK_RS1000000127250 or WAK_RS0116925 or WAK_RS0100105 or WAK_RS0115520 or WAK_RS0118255 or WP_000737352.1

33. trans-3-Chloro-2-propene-1-ol:NAD+ oxidoreductase
   Nicotinamide adenine dinucleotide + trans-3-Chloro-2-propene-1-ol ⇌ proton + Nicotinamide adenine dinucleotide - reduced + trans-3-Chloroallyl aldehyde  (cytosol)
   Genes: WAK_RS0115520 or WP_000737352.1 or WAK_RS0118255 or WAK_RS1000000127250 or WP_000855625.1 or WAK_RS0109595 or WAK_RS0116925 or WAK_RS0100105

34. 6-thioinosine 5-monophosphate:NAD+ oxidoreductase
   6-Thioinosine 5-monophosphate + Water + Nicotinamide adenine dinucleotide ⇌ 6-Thioxanthine 5-monophosphate + proton + Nicotinamide adenine dinucleotide - reduced  (cytosol)
   Genes: WP_001299507.1

35. ATP:viomycin O-phosphotransferase
   ATP + Viomycin ⇌ ADP + proton + O-Phosphoviomycin  (cytosol)
   Genes: WAK_RS0101355 or WP_000002907.1

Genes: WP_001283499.1, WAK_RS0110860, WP_000737352.1, WAK_RS0118255, WAK_RS0115520, WAK_RS0116925, WAK_RS0100105, WP_000855625.1, WAK_RS1000000127250, WAK_RS0109595, WAK_RS0108765, WP_000799956.1, WP_001289165.1, WAK_RS0111845, WP_001094499.1, WP_001296987.1, WP_000187905.1, WAK_RS0100030, WAK_RS0107770, WAK_RS0114250, WP_000281702.1, WAK_RS0101905, WAK_RS0119235, WAK_RS0119170, WP_001173673.1, WAK_RS0112885, WP_000808388.1, WAK_RS0110560, WP_000334220.1, WAK_RS0111470, WP_000529576.1, WAK_RS0105265, WP_001013499.1, WAK_RS0118385, WAK_RS0118400, WP_000425439.1, WAK_RS0109825, WP_000224573.1, WP_001299507.1, WAK_RS0101355, WP_000002907.1

Subsystem: Xenobiotics metabolism